# Nitrogen cycle - Agromyces badenianii
KEGG pathway agm01310
Organism: Agromyces badenianii (Prokaryotes > Bacteria > Actinomycetota > Agromyces)
Genes are placed on KEGG's reference pathway by orthology. The organism may not use every step.
Only part of this genome's gene assignments is listed here.
Class: Pathway map

[Assimilatory nitrate reduction, nitrate => ammonia (module M00531, partly present)]
(1) Nitrate => Nitrite. Nitrite + Acceptor + H2O <=> Nitrate + Reduced acceptor (R00798, EC 1.7.99.-). Catalysed by assimilatory nitrate reductase catalytic subunit: DCE93_08930.
(2) Nitrite => Ammonia. Ammonia + 3 NAD+ + 2 H2O <=> Nitrite + 3 NADH + 3 H+ (R00787, EC 1.7.1.15). Catalysed by nitrite reductase (NADH) large subunit: DCE93_08910; nitrite reductase (NADH) small subunit: nirD (DCE93_08905).
